Glyoxylate and dicarboxylate metabolism in Escherichia coli KTE59
Subsystem of AGORA2 Escherichia coli KTE59, a genome-scale metabolic model of Escherichia coli KTE59, version 2.01. It holds 20 reactions and 40 genes.

1. 2-Hydroxy-3-oxoadipate glyoxylate-lyase (carboxylating)
   2-Hydroxy-3-oxoadipate + CO2 ⇌ 2-Oxoglutarate + glyoxylate + H+  (cytosol)
   Genes: A1SQ_RS09705

2. glyoxalate carboligase, EC 4.1.1.47
   2 glyoxylate + H+ → 2-Hydroxy-3-oxopropanoate + CO2  (cytosol)
   Genes: A1SQ_RS18740 or WP_001331491.1
   MetaNetX MNXR2736

3. hydroxypyruvate isomerase, EC 5.3.1.22
   3-hydroxypyruvate ⇌ 2-Hydroxy-3-oxopropanoate  (cytosol)
   Genes: A1SQ_RS07460 or A1SQ_RS18735 or WP_000943566.1
   MetaNetX MNXR3014

4. tartronate semialdehyde reductase irreversible
   2-Hydroxy-3-oxopropanoate + H+ + NADH → D-glycerate + NAD+  (cytosol)
   Genes: (A1SQ_RS18730 or WP_001363040.1 or A1SQ_RS05105 or WP_000765828.1) or (WP_001363040.1 or WP_000765828.1 or A1SQ_RS05105 or A1SQ_RS18730)

5. Glycerate Kinase, EC 2.7.1.165, 2.7.1.31
   ATP + D-glycerate → D-Glycerate 2-phosphate + ADP + H+  (cytosol)
   Genes: A1SQ_RS13120 or A1SQ_RS09060 or WP_001296097.1
   KEGG R08572; MetaNetX MNXR100329

6. tartronate semialdehyde reductase, NADP, EC 1.1.1.60
   2-Hydroxy-3-oxopropanoate + H+ + NADPH ⇌ D-glycerate + NADP+  (cytosol)
   Genes: (A1SQ_RS05105 or WP_001363040.1 or WP_000765828.1 or A1SQ_RS18730) or (WP_001363040.1 or A1SQ_RS05105 or WP_000765828.1 or A1SQ_RS18730)
   MetaNetX MNXR6034

7. Glyoxylate Oxidase
   glyoxylate + H2O + NAD+ → 2 H+ + NADH + oxalate(2-)  (cytosol)
   Genes: WP_000183978.1 or WP_001075686.1 or WP_000115979.1 or WP_000153502.1
   MetaNetX MNXR100304

8. Glyoxylate synthase, reversible, EC 2.3.3.9
   CoA + H+ + L-malate ⇌ Acetyl-CoA + glyoxylate + H2O  (cytosol)
   Genes: 1182666.3.3813_45.peg or 1182666.3.5_44.peg
   MetaNetX MNXR3388

9. Formate Dehydrogenase, EC 1.2.1.2
   Formate + NAD+ → CO2 + NADH  (cytosol)
   Genes: A1SQ_RS13705 or (A1SQ_RS13715 or A1SQ_RS13720) or A1SQ_RS13710 or A1SQ_RS13610 or (A1SQ_RS00610 or A1SQ_RS00605) or A1SQ_RS00620 or A1SQ_RS00615 or A1SQ_RS00600
   Rhea 15988; KEGG R00519; MetaNetX MNXR99475

10. Glycolaldehyde dehydrogenase, EC 1.2.1.21
   glycolaldehyde + H2O + NAD+ ⇌ glycolate + 2 H+ + NADH  (cytosol)
   Genes: A1SQ_RS13955
   MetaNetX MNXR2565

11. Glycolate oxidase, EC 1.1.3.15
   glycolate + O2 → glyoxylate + Hydrogen peroxide  (cytosol)
   Genes: A1SQ_RS05870 and unknown gene
   Rhea 25314; KEGG R00475; MetaNetX MNXR100338

12. Glycolate oxidase, EC 1.1.3.15
   glycolate + Ubiquinone-8 → glyoxylate + Ubiquinol-8  (cytosol)
   Genes: A1SQ_RS05875 and A1SQ_RS05870 and A1SQ_RS05880
   MetaNetX MNXR55600

13. Glycolate oxidase, EC 1.1.3.15
   glycolate + Menaquinone 8 → glyoxylate + Menaquinol 8  (cytosol)
   Genes: A1SQ_RS05875 and A1SQ_RS05880 and A1SQ_RS05870
   MetaNetX MNXR69173

14. Glycolate oxidase, EC 1.1.3.15
   2-Demethylmenaquinone 8 + glycolate → 2-Demethylmenaquinol 8 + glyoxylate  (cytosol)
   Genes: A1SQ_RS05870 and A1SQ_RS05880 and A1SQ_RS05875
   MetaNetX MNXR69174

15. lacaldehyde reductase (S-propane-1,2-diol forming), EC 1.1.1.77
   H+ + (S)-lactaldehyde + NADH ⇌ (S)-propane-1,2-diol + NAD+  (cytosol)
   Genes: (WP_001363011.1 or A1SQ_RS07170) or (WP_001363011.1 or A1SQ_RS07170)
   Rhea 15936; KEGG R02258; MetaNetX MNXR95714

16. Phosphoglycolate Phosphatase, EC 3.1.3.18
   2-phosphonatoglycolate(3-) + H2O → glycolate + phosphate  (cytosol)
   Genes: A1SQ_RS03890 or WP_001031712.1
   MetaNetX MNXR4193

17. (R,R)-tartrate carboxy-lyase (D-glycerate-forming), irreversible
   H+ + L-tartrate → CO2 + D-glycerate  (cytosol)
   Genes: A1SQ_RS0124720 and A1SQ_RS0124720

18. L(+)-tartrate dehydratase, EC 4.2.1.32
   L-tartrate → H2O + Oxaloacetate  (cytosol)
   Genes: A1SQ_RS05370 or A1SQ_RS05375
   MetaNetX MNXR8544

19. tartrate dehydrogenase, EC 1.1.1.93
   NAD+ + L-tartrate ⇌ H+ + NADH + Oxaloglycolate  (cytosol)
   Genes: (A1SQ_RS0124720 and A1SQ_RS0124720) or A1SQ_RS0124720
   MetaNetX MNXR93883

20. meso-Tartaric acid:NAD+ oxidoreductase, EC 1.1.1.93
   NAD+ + meso-Tartrate ⇌ H+ + NADH + Oxaloglycolate  (cytosol)
   Genes: (A1SQ_RS0124720 and A1SQ_RS0124720) or A1SQ_RS0124720
   MetaNetX MNXR7120